ricinoleate biosynthesis in Stanieria cyanosphaera
Subsystem of Stanieria-Cyanosphaera (paromita98/RECONSTRUCTION-OF-GENOME-SCALE-METABOLIC-MODEL), a genome-scale metabolic model of Stanieria cyanosphaera. It holds 4 reactions and 1 gene.

1. CDP-choline:1,2-diacyl-sn-glycerol cholinephosphotransferase (rxn05971_c0), EC 2.7.8.2, 2.7.8.16
   CDPcholine + 1,2-Diacyl-sn-glycerol → H+ + CMP + Lecithin  (cytosol)
   Genes: NC_019748_1_4060665_4059772

2. CDP-choline:1-alkyl-2-acetylglycerol cholinephosphotransferase (rxn06652_c0), EC 2.7.8.2, 2.7.8.16
   CDPcholine + 1-Alkyl-2-acetyl-sn-glycerol ⇌ H+ + CMP + 2-Acetyl-1-alkyl-sn-glycero-3-phosphocholine  (cytosol)
   Genes: NC_019748_1_4060665_4059772

3. CMP-N-trimethyl-2-aminoethylphosphonate:1,2-diacylglycerol cholinephosphotransferase (rxn06812_c0), EC 2.7.8.2, 2.7.8.16
   CMP-2-trimethylaminoethylphosphonate + 1,2-Diacyl-sn-glycerol ⇌ H+ + CMP + Diacylglyceryl-2-trimethylaminoethylphosphonate  (cytosol)
   Genes: NC_019748_1_4060665_4059772

4. rxn07266 (rxn07266_c0), EC 2.7.8.2, 2.7.8.16
   CDPcholine + 1-Alkyl-2-acylglycerol ⇌ H+ + CMP + 1-Radyl-2-acyl-sn-glycero-3-phosphocholine  (cytosol)
   Genes: NC_019748_1_4060665_4059772